Lysine biosynthesis in Shewanella piezotolerans (strain WP3 / JCM 13877)
Subsystem of Path2Models BMID000000140839, a genome-scale metabolic model of Shewanella piezotolerans (strain WP3 / JCM 13877). It holds 16 reactions and 30 genes.
The model assigns no subsystems; reactions are grouped by the KEGG pathway of their KEGG reaction, so a group may be only a fragment of its pathway. Arrows are two-way because the pipeline did not curate directions.

1. ATP:L-aspartate 4-phosphotransferase, EC 2.7.2.4
   ATP + L-aspartate(1-) <=> 4-phosphonato-L-aspartic acid(2-) + ADP  (intracellular)
   Genes: swp_3750 or swp_4345 or swp_4556 or MetaCyc_GH6V_4214_MONOMER

2. L-Aspartate-4-semialdehyde:NADP+ oxidoreductase (phosphorylating), EC 1.2.1.11
   H(+) + 4-phosphonato-L-aspartic acid(2-) + NADPH <=> L-aspartate 4-semialdehyde + NADP(+) + phosphate  (intracellular)
   Genes: swp_3118 or MetaCyc_GH6V_3044_MONOMER

3. L-Homoserine:NAD+ oxidoreductase, EC 1.1.1.3
   H(+) + NADH(2-) + L-aspartate 4-semialdehyde <=> L-homoserine zwitterion + NAD(+)  (intracellular)
   Genes: swp_3750 or swp_4556

4. L-homoserine:NADP+ oxidoreductase, EC 1.1.1.3
   H(+) + L-aspartate 4-semialdehyde + NADPH <=> L-homoserine zwitterion + NADP(+)  (intracellular)
   Genes: swp_3750 or swp_4556 or MetaCyc_GH6V_3649_MONOMER or MetaCyc_GH6V_4420_MONOMER

5. 2,3,4,5-Tetrahydrodipicolinate:NADP+ oxidoreductase, EC 1.3.1.26
   H(+) + NADPH + (S)-2,3-dihydrodipicolinate <=> (S)-2,3,4,5-tetrahydrodipicolinate(2-) + NADP(+)  (intracellular)
   Genes: swp_1200

6. 2,3,4,5-Tetrahydrodipicolinate:NAD+ oxidoreductase, EC 1.3.1.26
   H(+) + NADH(2-) + (S)-2,3-dihydrodipicolinate <=> (S)-2,3,4,5-tetrahydrodipicolinate(2-) + NAD(+)  (intracellular)
   Genes: swp_1200

7. Succinyl-CoA:2,3,4,5-tetrahydropyridine-2,6-dicarboxylate N-succinyltransferase, EC 2.3.1.117
   H2O + (S)-2,3,4,5-tetrahydrodipicolinate(2-) + succinyl-CoA(5-) <=> CoA + L-2-succinylamino-6-oxoheptanedioate(3-)  (intracellular)
   Genes: swp_3526

8. N-Succinyl-L-2,6-diaminoheptanedioate:2-oxoglutarate amino-transferase, EC 2.6.1.17
   L-2-succinylamino-6-oxoheptanedioate(3-) + L-glutamate <=> N-(3-carboxylatopropionyl)-LL-2,6-diaminopimelate(2-) + 2-oxoglutarate  (intracellular)
   Genes: swp_0747 or MetaCyc_GH6V_721_MONOMER

9. N-Succinyl-LL-2,6-diaminoheptanedioate amidohydrolase, EC 3.5.1.18
   succinate(2-) + (2S,6S)-2,6-diaminopimelic acid dizwitterion <=> N-(3-carboxylatopropionyl)-LL-2,6-diaminopimelate(2-) + H2O  (intracellular)
   Genes: swp_2698 or MetaCyc_GH6V_2641_MONOMER

10. R04336, EC 3.5.99.-
   H(+) + H2O + (S)-2,3,4,5-tetrahydrodipicolinate(2-) <=> (S)-2-amino-6-oxopimelate  (intracellular)

11. L-aspartate-4-semialdehyde hydro-lyase [adding pyruvate and cyclizing; (2S,4S)-4-hydroxy-2,3,4,5-tetrahydrodipicolinate-forming], EC 4.3.3.-, 4.3.3.7
   pyruvate + L-aspartate 4-semialdehyde <=> H(+) + H2O + (4S)-4-hydroxy-2,3,4,5-tetrahydro-(2S)-dipicolinate  (intracellular)
   Genes: swp_1907 or swp_1984 or swp_2736 or MetaCyc_GH6V_1848_MONOMER or MetaCyc_GH6V_2676_MONOMER

12. UDP-N-acetylmuramoyl-L-alanyl-D-glutamyl-meso-2,6-diaminoheptanedioate:D-alanyl-D-alanine ligase(ADP-forming), EC 6.3.2.10, 6.3.2.15
   H(+) + UDP-N-acetylmuramoyl-L-alanyl-D-glutamyl-6-carboxy-L-lysyl-D-alanyl-D-alanine + ADP + phosphate <=> UDP-N-acetylmuramoyl-L-alanyl-D-gamma-glutamyl-meso-2,6-diaminoheptanedioate(4-) + ATP + D-alanyl-D-alanine  (intracellular)
   Genes: swp_2227 or MetaCyc_GH6V_2172_MONOMER

13. UDP-N-acetylmuramoyl-L-alanyl-D-glutamate:(L)-meso-2,6-diaminoheptanedioate gamma-ligase (ADP-forming), EC 6.3.2.13
   H(+) + UDP-N-acetylmuramoyl-L-alanyl-D-gamma-glutamyl-meso-2,6-diaminoheptanedioate(4-) + ADP + phosphate <=> ATP + meso-2,6-diaminopimelic acid dizwitterion + UDP-N-acetylmuramoyl-L-alanyl-D-glutamate(4-)  (intracellular)
   Genes: swp_2226 or MetaCyc_GH6V_2171_MONOMER

14. LL-2,6-Diaminoheptanedioate 2-epimerase, EC 5.1.1.7
   (2S,6S)-2,6-diaminopimelic acid dizwitterion <=> meso-2,6-diaminopimelic acid dizwitterion  (intracellular)
   Genes: swp_0408 or MetaCyc_GH6V_399_MONOMER

15. meso-2,6-diaminoheptanedioate carboxy-lyase (L-lysine-forming), EC 4.1.1.20
   H(+) + meso-2,6-diaminopimelic acid dizwitterion <=> CO(2) + L-lysinium(1+)  (intracellular)
   Genes: swp_0089 or swp_0407 or MetaCyc_GH6V_90_MONOMER or MetaCyc_GH6V_398_MONOMER

16. 2-Hydroxybutane-1,2,4-tricarboxylate hydro-lyase, EC 4.2.1.114, 4.2.1.36, 4.2.1.79
   H2O + but-1-ene-1,2,4-tricarboxylate <=> (2R)-homocitrate  (intracellular)
   Genes: swp_2430

Genes: swp_3750, swp_4345, swp_4556, MetaCyc_GH6V_4214_MONOMER, swp_3118, MetaCyc_GH6V_3044_MONOMER, MetaCyc_GH6V_3649_MONOMER, MetaCyc_GH6V_4420_MONOMER, swp_2227, MetaCyc_GH6V_2172_MONOMER, swp_1907, swp_1984, swp_2736, MetaCyc_GH6V_1848_MONOMER, MetaCyc_GH6V_2676_MONOMER, swp_1200, swp_3526, swp_0747, MetaCyc_GH6V_721_MONOMER, swp_2698, MetaCyc_GH6V_2641_MONOMER, swp_0408, MetaCyc_GH6V_399_MONOMER, swp_0089, swp_0407, MetaCyc_GH6V_90_MONOMER, MetaCyc_GH6V_398_MONOMER, swp_2226, MetaCyc_GH6V_2171_MONOMER, swp_2430